1260.177 (emmamglass/PATHGENN): genome-scale metabolic model of Finegoldia magna
File 1260.177.sbml in the GitHub repository emmamglass/PATHGENN.

The model has 699 reactions, 818 metabolites and 539 genes. Metabolites by compartment: cytosol 789, extracellular 29.
The model file names no subsystems; reactions are grouped by the subsystem or pathway that their identifiers have in BiGG, VMH, KEGG or MetaCyc, so a group may be only a fragment of its pathway.

Subsystems (reactions, genes):
- Purine metabolism: 75, 77
- Pyrimidine metabolism: 59, 47
- Exchange and demand reactions: 59, 0
- Reactions with no subsystem: 34, 66
- Transport: 25, 0
- Metabolism of xenobiotics by cytochrome P450: 19, 2
- Glycolysis / Gluconeogenesis: 18, 24
- Cysteine and methionine metabolism: 18, 23
- Nicotinate and nicotinamide metabolism: 15, 21
- Arginine and proline metabolism: 15, 19
- One carbon pool by folate: 15, 9
- Amino sugar and nucleotide sugar metabolism: 14, 15
- Glycine, serine and threonine metabolism: 14, 17
- Porphyrin and chlorophyll metabolism: 14, 19
- Phenylalanine, tyrosine and tryptophan biosynthesis: 12, 17
- Pentose phosphate pathway: 12, 14
- Folate biosynthesis: 12, 12
- Alanine, aspartate and glutamate metabolism: 12, 11
- Phenylalanine metabolism: 11, 11
- Fatty acid biosynthesis: 11, 5
- Ubiquinone and other terpenoid-quinone biosynthesis: 11, 11
- Terpenoid backbone biosynthesis: 11, 9
- Drug metabolism - other enzymes: 9, 13
- Glycerophospholipid metabolism: 9, 10
- Pantothenate and CoA biosynthesis: 9, 8
- Selenocompound metabolism: 8, 23
- Thiamine metabolism: 7, 8
- Pyruvate metabolism: 7, 12
- Methane metabolism: 7, 10
- Fructose and mannose metabolism: 7, 8
- Lysine biosynthesis: 6, 12
- Peptidoglycan biosynthesis: 6, 10
- Histidine metabolism: 6, 6
- Limonene and pinene degradation: 6, 3
- Glutathione metabolism: 6, 6
- Valine, leucine and isoleucine degradation: 5, 3
- Galactose metabolism: 5, 4
- Glyoxylate and dicarboxylate metabolism: 4, 13
- Nitrogen metabolism: 4, 8
- Propanoate metabolism: 4, 7
- Chloroalkane and chloroalkene degradation: 4, 4
- Tryptophan metabolism: 4, 4
- Vitamin B6 metabolism: 4, 3
- Primary bile acid biosynthesis: 4, 1
- D-Alanine metabolism: 3, 3
- Sphingolipid metabolism: 3, 3
- Riboflavin metabolism: 3, 3
- Starch and sucrose metabolism: 3, 9
- Taurine and hypotaurine metabolism: 3, 3
- Butanoate metabolism: 3, 2
- Sulfur metabolism: 3, 4
- D-Glutamine and D-glutamate metabolism: 3, 3
- Streptomycin biosynthesis: 2, 3
- Lipoic acid metabolism: 2, 1
- Ascorbate and aldarate metabolism: 2, 4
- Aminoacyl-tRNA biosynthesis: 2, 5
- molybdenum cofactor biosynthesis: 2, 6
- Biotin metabolism: 2, 2
- Naphthalene degradation: 2, 1
- Fatty Acid Degradation: 2, 2
- Pentose and glucuronate interconversions: 2, 2
- Glycerolipid metabolism: 2, 6
- Biosynthesis of siderophore group nonribosomal peptides: 2, 2
- Aminobenzoate degradation: 2, 3
- Carbon fixation in photosynthetic organisms: 2, 2
- Citrate cycle (TCA cycle): 2, 2
- Lipopolysaccharide biosynthesis: 2, 2
- Inositol phosphate metabolism: 1, 2
- Drug metabolism - cytochrome P450: 1, 2
- dTDP-3-acetamido-alpha-D-fucose biosynthesis: 1, 1
- glycerol degradation V: 1, 3
- Tyrosine metabolism: 1, 1
- beta-Alanine metabolism: 1, 1
- Steroid hormone biosynthesis: 1, 1
- Caprolactam degradation: 1, 1
- Biosynthesis of vancomycin group antibiotics: 1, 1
- Polyketide sugar unit biosynthesis: 1, 1
- Phenylpropanoid biosynthesis: 1, 1
- Butirosin and neomycin biosynthesis: 1, 1
- Ether lipid metabolism: 1, 3
- Glycosphingolipid biosynthesis - ganglio series: 1, 2
- Styrene degradation: 1, 2
- Benzoate degradation: 1, 1
- pyruvate fermentation to acetate and lactate I: 1, 1
- superpathway of cytosolic glycolysis (plants), pyruvate dehydrogenase and TCA cycle: 1, 1
- Biosynthesis of unsaturated fatty acids: 1, 2
- Valine, leucine and isoleucine biosynthesis: 1, 2
- Lysine degradation: 1, 1
- Cyanoamino acid metabolism: 1, 1
- cyanate degradation: 1, 1
- N-Glycan biosynthesis: 1, 1
- lactose degradation II: 1, 1
- Biosynthesis of ansamycins: 1, 1
- iron reduction and absorption: 1, 0
- C4 photosynthetic carbon assimilation cycle, NAD-ME type: 1, 0

Biomass reaction Biomass Reaction: 0.4 Protein biosynthesis + 0.15 RNA transcription + 0.05 DNA replication + 0.05 Lipid + 0.2 Cell Wall polymer + 0.2 Cofactor Pool + 20 H2O + 20 ATP => Biomass + 20 ADP + 20 Phosphate